ec042 (PaulineGHG/aucomana): D-fructuronate degradation
Organism: an organism or community that the file does not name
4 reactions and 6 genes.

- D-mannonate → 2-dehydro-3-deoxy-D-gluconate + H2O in the cytosol. D-mannonate hydrolase, encoded by EC042_4827.
- 2-dehydro-3-deoxy-D-gluconate + ATP → H+ + 2-dehydro-3-deoxy-D-gluconate 6-phosphate + ADP in the cytosol. 2-dehydro-3-deoxygluconokinase, encoded by (EC042_1938) or (EC042_3821).
- 2-dehydro-3-deoxy-D-gluconate 6-phosphate → pyruvate + D-glyceraldehyde 3-phosphate in the cytosol. KHG/KDPG aldolase [includes: 4-hydroxy-2-oxoglutarate aldolase; 2 dehydro-3-deoxy-phosphogluconate aldolase], encoded by (EC042_4049) or (EC042_2017).
- D-mannonate + NAD+ ⇌ D-fructuronate + NADH + H+ in the cytosol. D-mannonate oxidoreductase, encoded by EC042_4828.